Methionine Metabolism in Escherichia coli str. K-12 substr. MG1655
Subsystem of Model Exported from COBRA Toolbox (ankueken/concordant_complexes), a genome-scale metabolic model of Escherichia coli str. K-12 substr. MG1655. It holds 15 reactions and 15 genes.

reaction | equation | compartment | EC | gene rule | PMID
HSST: homoserine O-succinyltransferase | L-Homoserine + Succinyl-CoA → CoA + O-Succinyl-L-homoserine | cytoplasm | 2.3.1.46 | metA [b4013] | -
SHSL1: O-succinylhomoserine lyase (L-cysteine) | L-Cysteine + O-Succinyl-L-homoserine → L-Cystathionine + H+ + Succinate | cytoplasm | 4.2.99.9 | metB [b3939] | -
CYSTL: cystathionine b-lyase | L-Cystathionine + H2O → L-Homocysteine + Ammonium + Pyruvate | cytoplasm | 4.4.1.8 | malY [b1622] or metC [b3008] | -
HCYSMT: homocysteine S-methyltransferase | S-Adenosyl-L-methionine + L-Homocysteine → S-Adenosyl-L-homocysteine + H+ + L-Methionine | cytoplasm | 2.1.1.10 | mmuM [b0261] | -
AHCYSNS: S-adenosylhomocysteine nucleosidase | S-Adenosyl-L-homocysteine + H2O → Adenine + S-Ribosyl-L-homocysteine | cytoplasm | 3.2.2.9 | mtn [b0159] | -
RHCCE: S-ribosylhomocysteine cleavage enzyme | S-Ribosyl-L-homocysteine → 4,5-dihydroxy-2,3-pentanedione + L-Homocysteine | cytoplasm | 4.4.1.21 | luxS [b2687] | -
DHPTDCs2: 4,5-dihydroxy-2,3-pentanedione cyclization (spontaneous) | 4,5-dihydroxy-2,3-pentanedione → (2R,4S)-2-methyl-2,4-dihydroxydihydrofuran-3-one | cytoplasm | - | none (spontaneous) | -
MTHTHFSs: (2R,4S)-2-methyl-2,3,3,4-tetrahydroxytetrahydrofuran synthesis (spontaneous) | H2O + (2R,4S)-2-methyl-2,4-dihydroxydihydrofuran-3-one → (2R,4S)-2-methyl-2,3,3,4-tetrahydroxytetrahydrofuran | cytoplasm | - | none (spontaneous) | -
HCYSMT2: Homocysteine Methyltransferase | L-Homocysteine + S-Methyl-L-methionine → H+ + 2 L-Methionine | cytoplasm | 2.1.1.10 | mmuM [b0261] | -
METAT: methionine adenosyltransferase | ATP + H2O + L-Methionine → S-Adenosyl-L-methionine + Phosphate + Diphosphate | cytoplasm | 2.5.1.6 | metK [b2942] | -
METOX1s: methionine oxidation (spontaneous) | Hydrogen peroxide + L-Methionine → H2O + L-Methionine Sulfoxide | cytoplasm | - | none (spontaneous) | -
METSOXR1: L-methionine-S-oxide reductase | L-Methionine Sulfoxide + Reduced thioredoxin → H2O + L-Methionine + Oxidized thioredoxin | cytoplasm | 1.8.4.5 | (msrA [b4219] and trxC [b2582]) or (msrA [b4219] and trxA [b3781]) or (bisC [b3551] and trxC [b2582]) or (bisC [b3551] and trxA [b3781]) | -
METOX2s: methionine oxidation 2 (spontaneous) | Hydrogen peroxide + L-Methionine → H2O + L-methionine-R-sulfoxide | cytoplasm | - | none (spontaneous) | -
METSOXR2: L-methionine-R-sulfoxide reductase | L-methionine-R-sulfoxide + Reduced thioredoxin → H2O + L-Methionine + Oxidized thioredoxin | cytoplasm | 1.8.4.14 | (msrB [b1778] and trxC [b2582]) or (msrB [b1778] and trxA [b3781]) | -
METS: methionine synthase | 5-Methyltetrahydrofolate + L-Homocysteine → H+ + L-Methionine + 5,6,7,8-Tetrahydrofolate | cytoplasm | 2.1.1.13 | metH [b4019] or metE [b3829] | -

Genes: mtn, malY, metC, mmuM, metA, metK, metH, metE, msrA, trxC, trxA, bisC, msrB, luxS, metB